One subsystem of SRR9274786.asm1 (Gibbons-Lab/2021_microbiome_course_data), a genome-scale metabolic model of an organism or community that the file does not name: 5 reactions and 8 genes.
The model file names no subsystems; reactions are grouped by the subsystem or pathway that their identifiers have in BiGG, VMH, KEGG or MetaCyc, so a group may be only a fragment of its pathway.

reaction | equation | compartment | EC | gene rule | PMID
Lacaldehyde reductase (R-propane-1,2-diol forming) | H+ + D-Lactaldehyde + NADH <=> (R)-Propane-1,2-diol + NAD+ | cytosol | 1.1.1.77 | k141_375_6 | -
Methylglyoxal synthase | Dihydroxyacetone phosphate => Methylglyoxal + Phosphate | cytosol | 4.2.3.3 | k141_85_16 (can also be spontaneous) | -
Aldose reductase (methylglyoxal) | H+ + Methylglyoxal + NADPH => Acetol cytosol + NADP+ | cytosol | 1.1.1.- | k141_174_2 or k141_335_5 or k141_345_49 or k141_70_16 | -
Lactoylglutathione lyase | Reduced glutathione + Methylglyoxal => (R)-S-Lactoylglutathione | cytosol | 4.4.1.5 | k141_102_5 | -
Hydroxyacylglutathione hydrolase | H2O + (R)-S-Lactoylglutathione => Reduced glutathione + H+ + D-Lactate | cytosol | 3.1.2.6 | k141_234_95 | -

Genes: k141_174_2, k141_335_5, k141_345_49, k141_70_16, k141_234_95, k141_375_6, k141_102_5, k141_85_16

Subsystem: Methylglyoxal Metabolism